Tropane, piperidine and pyridine alkaloid biosynthesis in Escherichia coli LF82
Subsystem of Path2Models BMID000000142365, a genome-scale metabolic model of Escherichia coli LF82. It holds 5 reactions and 5 genes.
The model assigns no subsystems; reactions are grouped by the KEGG pathway of their KEGG reaction, so a group may be only a fragment of its pathway. Arrows are two-way because the pipeline did not curate directions.

- 2-oxoglutarate + L-phenylalanine <=> keto-phenylpyruvate + L-glutamate in the intracellular. L-Phenylalanine:2-oxoglutarate aminotransferase (EC 2.6.1.1, 2.6.1.24, 2.6.1.42, 2.6.1.5, 2.6.1.57, 2.6.1.58, 2.6.1.60, 2.6.1.7, 2.6.1.9), encoded by LF82_2339 or LF82_1000 or MetaCyc_GJE3_4144_MONOMER or MetaCyc_GJE3_867_MONOMER.
- pyruvate + L-phenylalanine <=> keto-phenylpyruvate + L-alanine zwitterion in the intracellular. L-phenylalanine:pyruvate aminotransferase (EC 2.6.1.58), encoded by LF82_1000 or LF82_2339.
- H(+) + L-lysinium(1+) <=> CO(2) + cadaverine in the intracellular. L-lysine carboxy-lyase (cadaverine-forming) (EC 4.1.1.18), encoded by MetaCyc_GJE3_4238_MONOMER.
- H2O + L-lysinium(1+) + NAD(+) <=> H(+) + NADH(2-) + NH4(+) + allysine zwitterion in the intracellular. L-Lysine:NAD+ 6-oxidoreductase (deaminating) (EC 1.4.1.18), no gene assigned.
- H(+) + H2O + L-1-piperideine-6-carboxylate <=> allysine zwitterion in the intracellular. (S)-2-Amino-6-oxohexanoate hydro-lyase (spontaneous) (EC 1.4.1.18), no gene assigned.

Genes: LF82_2339, LF82_1000, MetaCyc_GJE3_4144_MONOMER, MetaCyc_GJE3_867_MONOMER, MetaCyc_GJE3_4238_MONOMER